A KEGG organism pathway
Organism: Cetorhinus maximus (basking shark)
Genes are placed on KEGG's reference pathway by orthology. The organism may not use every step.
Only part of this genome's gene assignments is listed here.

[Reactions]
- 6-Hydroxyhexanoic acid => Adipate semialdehyde. 6-Hydroxyhexanoic acid + NADP+ <=> Adipate semialdehyde + NADPH + H+ (R05231, EC 1.1.1.2). Catalysed by alcohol dehydrogenase (NADP+): akr1a1b (144692327).

This pathway is Degradation of aromatic compounds - Cetorhinus maximus (basking shark).
KEGG pathway cmam01220
Class: Pathway map
